Phenylalanine, tyrosine and tryptophan biosynthesis - Burkholderia sp. PAMC 26561
KEGG pathway bum00400
Organism: Burkholderia sp. PAMC 26561 (Prokaryotes > Bacteria > Betaproteobacteria > Burkholderia)
Projected from a reference pathway through KEGG orthologs, so not all of it need apply to this organism.
Class: Metabolism > Amino acid metabolism

Shikimate pathway, phosphoenolpyruvate + erythrose-4P => chorismate (module M00022, complete in this genome):
(1) Phosphoenolpyruvate + D-Erythrose 4-phosphate => 2-Dehydro-3-deoxy-D-arabino-heptonate 7-phosphate. Phosphoenolpyruvate + D-Erythrose 4-phosphate + H2O <=> 2-Dehydro-3-deoxy-D-arabino-heptonate 7-phosphate + Orthophosphate (R01826, EC 2.5.1.54). Catalysed by 3-deoxy-7-phosphoheptulonate synthase: AXG89_08305, AXG89_18425.
(2) 2-Dehydro-3-deoxy-D-arabino-heptonate 7-phosphate => 3-Dehydroquinate. 2-Dehydro-3-deoxy-D-arabino-heptonate 7-phosphate <=> 3-Dehydroquinate + Orthophosphate (R03083, EC 4.2.3.4). Catalysed by 3-dehydroquinate synthase: AXG89_04130.
(3) 3-Dehydroquinate <=> 3-Dehydroshikimate. 3-Dehydroquinate <=> 3-Dehydroshikimate + H2O (R03084, EC 4.2.1.10). Catalysed by 3-dehydroquinate dehydratase II: AXG89_03205, AXG89_13505, AXG89_34775.
(4) 3-Dehydroshikimate <=> Shikimate. Shikimate + NADP+ <=> 3-Dehydroshikimate + NADPH + H+ (R02413, EC 1.1.1.25). Catalysed by shikimate dehydrogenase: aroE (AXG89_03175).
(5) Shikimate => Shikimate 3-phosphate. ATP + Shikimate <=> ADP + Shikimate 3-phosphate (R02412, EC 2.7.1.71). Catalysed by shikimate kinase: AXG89_04135.
(6) Shikimate 3-phosphate <=> 5-O-(1-Carboxyvinyl)-3-phosphoshikimate. Phosphoenolpyruvate + Shikimate 3-phosphate <=> Orthophosphate + 5-O-(1-Carboxyvinyl)-3-phosphoshikimate (R03460, EC 2.5.1.19). Catalysed by 3-phosphoshikimate 1-carboxyvinyltransferase: AXG89_01490.
(7) 5-O-(1-Carboxyvinyl)-3-phosphoshikimate => Chorismate. 5-O-(1-Carboxyvinyl)-3-phosphoshikimate <=> Chorismate + Orthophosphate (R01714, EC 4.2.3.5). Catalysed by chorismate synthase: AXG89_15155.

Tryptophan biosynthesis, chorismate => tryptophan (module M00023, complete in this genome):
(1) Chorismate => Anthranilate. Chorismate + Ammonia <=> Anthranilate + Pyruvate + H2O (R00985, EC 4.1.3.27). Catalysed by anthranilate synthase component I: AXG89_03660; anthranilate synthase component II: AXG89_03665. Alternatively: Chorismate + L-Glutamine <=> Anthranilate + Pyruvate + L-Glutamate (R00986, EC 4.1.3.27). Catalysed by anthranilate synthase component I: AXG89_03660; anthranilate synthase component II: AXG89_03665.
(2) Anthranilate <=> N-(5-Phospho-D-ribosyl)anthranilate. N-(5-Phospho-D-ribosyl)anthranilate + Diphosphate <=> Anthranilate + 5-Phospho-alpha-D-ribose 1-diphosphate (R01073, EC 2.4.2.18). Catalysed by anthranilate phosphoribosyltransferase: trpD (AXG89_03670).
(3) N-(5-Phospho-D-ribosyl)anthranilate <=> 1-(2-Carboxyphenylamino)-1-deoxy-D-ribulose 5-phosphate (R03509, EC 5.3.1.24). Catalysed by phosphoribosylanthranilate isomerase: AXG89_20060.
(4) 1-(2-Carboxyphenylamino)-1-deoxy-D-ribulose 5-phosphate <=> Indoleglycerol phosphate. 1-(2-Carboxyphenylamino)-1-deoxy-D-ribulose 5-phosphate <=> Indoleglycerol phosphate + CO2 + H2O (R03508, EC 4.1.1.48). Catalysed by indole-3-glycerol phosphate synthase: trpC (AXG89_03675).
(5) Indoleglycerol phosphate <=> L-Tryptophan. L-Serine + Indoleglycerol phosphate <=> L-Tryptophan + D-Glyceraldehyde 3-phosphate + H2O (R02722, EC 4.2.1.20). Catalysed by tryptophan synthase alpha chain: AXG89_20075; tryptophan synthase beta chain: AXG89_20065.

Phenylalanine biosynthesis, chorismate => phenylpyruvate => phenylalanine (module M00024, complete in this genome):
(1) Chorismate <=> Prephenate (R01715, EC 5.4.99.5). Catalysed by chorismate mutase: AXG89_10095, AXG89_23815, AXG89_28875; chorismate mutase / prephenate dehydratase: AXG89_01505.
(2) Prephenate => Phenylpyruvate. Prephenate <=> Phenylpyruvate + H2O + CO2 (R01373, EC 4.2.1.51, 4.2.1.91). Catalysed by cyclohexadienyl dehydratase: AXG89_05515; chorismate mutase / prephenate dehydratase: AXG89_01505.
(3) Phenylpyruvate <=> L-Phenylalanine. L-Phenylalanine + 2-Oxoglutarate <=> Phenylpyruvate + L-Glutamate (R00694, EC 2.6.1.57, 2.6.1.9). Catalysed by histidinol-phosphate aminotransferase: AXG89_01500, AXG89_03970, AXG89_07285, AXG89_13560; aromatic-amino-acid transaminase: AXG89_00060.

Tyrosine biosynthesis, chorismate => HPP => tyrosine (module M00025, complete in this genome):
(1) Chorismate <=> Prephenate. Reaction R01715 (AXG89_10095, AXG89_23815, AXG89_28875, AXG89_01505), as in step 1 of module M00024.
(2) Prephenate <=> 3-(4-Hydroxyphenyl)pyruvate. Prephenate + NAD+ <=> 3-(4-Hydroxyphenyl)pyruvate + CO2 + NADH + H+ (R01728, EC 1.3.1.12). Catalysed by prephenate dehydrogenase: AXG89_01495.
(3) 3-(4-Hydroxyphenyl)pyruvate <=> L-Tyrosine. L-Tyrosine + 2-Oxoglutarate <=> 3-(4-Hydroxyphenyl)pyruvate + L-Glutamate (R00734, EC 2.6.1.57, 2.6.1.9). Catalysed by histidinol-phosphate aminotransferase: AXG89_01500, AXG89_03970, AXG89_07285, AXG89_13560; aromatic-amino-acid transaminase: AXG89_00060.

Further reactions:
Prephenate => L-Arogenate. Oxaloacetate + L-Arogenate <=> L-Aspartate + Prephenate (R01731, EC 2.6.1.57). Catalysed by aromatic-amino-acid transaminase: AXG89_00060.
L-Arogenate => L-Phenylalanine. L-Arogenate <=> L-Phenylalanine + H2O + CO2 (R00691, EC 4.2.1.51, 4.2.1.91). Catalysed by cyclohexadienyl dehydratase: AXG89_05515; chorismate mutase / prephenate dehydratase: AXG89_01505.
3-Dehydroshikimate => 3,4-Dihydroxybenzoate. 3-Dehydroshikimate <=> 3,4-Dihydroxybenzoate + H2O (R01627, EC 4.2.1.118). Catalysed by 3-dehydroshikimate dehydratase: AXG89_13525.
Indoleglycerol phosphate <=> Indole. Indoleglycerol phosphate <=> Indole + D-Glyceraldehyde 3-phosphate (R02340, EC 4.2.1.20). Catalysed by tryptophan synthase alpha chain: AXG89_20075; tryptophan synthase beta chain: AXG89_20065.
Indole => L-Tryptophan. L-Serine + Indole <=> L-Tryptophan + H2O (R00674, EC 4.2.1.20). Catalysed by tryptophan synthase alpha chain: AXG89_20075; tryptophan synthase beta chain: AXG89_20065.

Compounds on the reference map, across all species:
Phosphoenolpyruvate; L-Tryptophan; L-Phenylalanine; L-Tyrosine; Anthranilate; 5-Phospho-alpha-D-ribose 1-diphosphate; Phenylpyruvate; 3,4-Dihydroxybenzoate; Chorismate; Prephenate; D-Erythrose 4-phosphate; Quinate; D-Fructose 1,6-bisphosphate; L-Aspartate 4-semialdehyde; Indole; Shikimate; 3-Hydroxybenzoate; L-Arogenate; 3-Dehydroquinate; D-Fructose 1-phosphate; 3-(4-Hydroxyphenyl)pyruvate; 5-O-(1-Carboxyvinyl)-3-phosphoshikimate; 1-(2-Carboxyphenylamino)-1-deoxy-D-ribulose 5-phosphate; 3-Dehydroshikimate; Shikimate 3-phosphate; Indoleglycerol phosphate; N-(5-Phospho-D-ribosyl)anthranilate; 2-Dehydro-3-deoxy-D-arabino-heptonate 7-phosphate; 6-Deoxy-5-ketofructose 1-phosphate; 2-Amino-3,7-dideoxy-D-threo-hept-6-ulosonic acid; L-Homophenylalanine; 2-Oxo-4-phenylbutyric acid; 2-Benzylmalic acid; 3-Benzylmalic acid; (4R,5R)-4,5-Dihydroxycyclohexa-1(6),2-diene-1-carboxylate

Modules complete in this genome:
Shikimate pathway, phosphoenolpyruvate + erythrose-4P => chorismate (M00022)
Tryptophan biosynthesis, chorismate => tryptophan (M00023)
Phenylalanine biosynthesis, chorismate => phenylpyruvate => phenylalanine (M00024)
Tyrosine biosynthesis, chorismate => HPP => tyrosine (M00025)

Related pathways:
Glycolysis / Gluconeogenesis; Pentose phosphate pathway; Ubiquinone and other terpenoid-quinone biosynthesis; Tyrosine metabolism; Phenylalanine metabolism; Benzoate degradation; Tryptophan metabolism; Carbon fixation by Calvin cycle; Folate biosynthesis
